Clostridium_sp_M62 (aitorres2/Analysis-of-Metabolic-Interactions-in-a-Synthetic-Consortium-Including-Butyrogenic-Gut-Microbes): S-methyl-5-thio-alpha-D-ribose 1-phosphate degradation II
Organism: an organism or community that the file does not name
3 reactions and 2 genes.

1. O-acetyl-L-homoserine:methanethiol 3-amino-3-carboxypropyltransferase (rxn00453_c0), EC 2.5.1.49
   MTTL + O-Acetyl-L-homoserine -> H+ + L-Methionine + Acetate  (cytosol)
   Genes: contig_4_139258_137990

2. O-acetyl-L-homoserine:hydrogen sulfide S-(3-amino-3-carboxypropyl)transferase (rxn00952_c0), EC 2.5.1.49
   O-Acetyl-L-homoserine + H2S -> Acetate + Homocysteine  (cytosol)
   Genes: contig_4_139258_137990

3. O3-acetyl-L-serine:thiosulfate 2-amino-2-carboxyethyltransferase (reducing, L-cysteine-forming) (rxn05733_c0), EC 2.5.1.49
   O-Acetyl-L-serine + H2S2O3 + trdrd -> H+ + Acetate + L-Cysteine + Sulfite + trdox  (cytosol)
   Genes: contig_16_191598_190681 or contig_4_139258_137990